A KEGG organism pathway
Organism: Amycolatopsis sp. CA-230715 (Prokaryotes > Bacteria > Actinomycetota > Amycolatopsis)
Projected from a reference pathway through KEGG orthologs, so not all of it need apply to this organism.
Only part of this genome's gene assignments is listed here.

[Reactions]
  p-Tolualdehyde => Toluate. p-Tolualdehyde + NADP+ + H2O <=> Toluate + NADPH + H+ (R05289, EC 1.2.1.28). Catalysed by benzaldehyde dehydrogenase (NAD): xylC (HUW46_06343).
  2-Methylbenzaldehyde => o-Toluate. 2-Methylbenzaldehyde + NADP+ + H2O <=> o-Toluate + NADPH + H+ (R05663, EC 1.2.1.28). Catalysed by benzaldehyde dehydrogenase (NAD): xylC.
  3-Methylbenzaldehyde => m-Methylbenzoate. 3-Methylbenzaldehyde + NADP+ + H2O <=> m-Methylbenzoate + NADPH + H+ (R05664, EC 1.2.1.28). Catalysed by benzaldehyde dehydrogenase (NAD): xylC.
  2-Hydroxy-2,4-pentadienoate => 4-Hydroxy-2-oxopentanoate. 2-Hydroxy-2,4-pentadienoate + H2O <=> 4-Hydroxy-2-oxopentanoate (R02601, EC 4.2.1.80). Catalysed by 2-keto-4-pentenoate hydratase: mhpD (HUW46_01711).
  Acetaldehyde <=> Acetyl-CoA. Acetaldehyde + CoA + NAD+ <=> Acetyl-CoA + NADH + H+ (R00228, EC 1.2.1.10). Catalysed by acetaldehyde dehydrogenase: mhpF (HUW46_07261).
  2-Oxo-5-methyl-cis-muconate => 2-Hydroxy-cis-hex-2,4-dienoate. 2-Oxo-5-methyl-cis-muconate <=> 2-Hydroxy-cis-hex-2,4-dienoate + CO2 (R05374, EC 4.1.1.77). Catalysed by 2-oxo-3-hexenedioate decarboxylase: tesE (HUW46_01712).

This pathway is Xylene degradation - Amycolatopsis sp. CA-230715.
KEGG pathway amyz00622
Class: Metabolism > Xenobiotics biodegradation and metabolism
